# Integrated stress response (ISR) signaling pathway - Flavobacterium sp. WV_118_3
KEGG pathway flr04156
Organism: Flavobacterium sp. WV_118_3 (Prokaryotes > Bacteria > Bacteroidota > Flavobacterium)
Genes are placed on KEGG's reference pathway by orthology. The organism may not use every step.
Only part of this genome's gene assignments is listed here.
Class: Cellular Processes > Cell growth and death

## Genes
- dnaK (ABFU83_07630): molecular chaperone DnaK [K04043]
- groL (ABFU83_12195): chaperonin GroEL [K04077; EC 5.6.1.7]
- htpG (ABFU83_01610): molecular chaperone HtpG [K04079]
- ABFU83_11235: tRNA-Met [K14230]
- ABFU83_12010: tRNA-Met [K14230]
- ABFU83_12015: tRNA-Met [K14230]
- ABFU83_14145: tRNA-Ile [K14230]
